One subsystem of AGORA2 Staphylococcus aureus M1253, a genome-scale metabolic model of Staphylococcus aureus M1253, version 2.01: 11 reactions and 10 genes.

1. acyl-carrier protein synthase, EC 2.7.8.7
   apoprotein + Coenzyme A => acyl carrier protein + proton + adenosine 3,5-bismonophosphate(4-)  (cytosol)
   Genes: U7E_RS05080
   MetaNetX MNXR81542

2. 3-methyl-2-oxobutanoate hydroxymethyltransferase, EC 2.1.2.11
   3-methyl-2-oxobutanoate + Water + 5,10-Methylenetetrahydrofolate => 2-Dehydropantoate + 5,6,7,8-Tetrahydrofolate  (cytosol)
   Genes: 1158480.3.722.peg
   MetaNetX MNXR3626

3. 2-dehydropantoate 2-reductase, EC 1.1.1.169
   2-Dehydropantoate + proton + Nicotinamide adenine dinucleotide phosphate - reduced => Nicotinamide adenine dinucleotide phosphate + (R)-Pantoate  (cytosol)
   Genes: 1158480.3.565.peg or 1158480.3.723.peg

4. pantothenate synthase, EC 6.3.2.1
   beta-alanine + ATP + (R)-Pantoate => AMP + proton + (R)-Pantothenate + Diphosphate  (cytosol)
   Genes: 1158480.3.721.peg
   MetaNetX MNXR4088

5. Pantothenate Kinase, EC 2.7.1.33
   ATP + (R)-Pantothenate => D-4-Phosphopantothenate + ADP + proton  (cytosol)
   Genes: 1158480.3.255_8.peg
   Rhea 16376; KEGG R03018; MetaNetX MNXR103050

6. Phosphopantothenate-Cysteine Ligase, EC 6.3.2.-, 6.3.2.5
   D-4-Phosphopantothenate + ATP + L-cysteine => N-((R)-4-Phosphopantothenoyl)-L-cysteine + AMP + proton + Diphosphate  (cytosol)
   Genes: U7E_RS14290
   Rhea 25159; KEGG R04230; MetaNetX MNXR103120

7. Phosphopantothenoylcysteine Decarboxylase, EC 4.1.1.36
   N-((R)-4-Phosphopantothenoyl)-L-cysteine + proton => Carbon dioxide + Pantetheine 4-phosphate  (cytosol)
   Genes: 1158480.3.2048.peg
   Rhea 16796; KEGG R03269; MetaNetX MNXR103098

8. Phosphopantetheine Adenylyltransferase (Ec 2.7.7.3)
   ATP + proton + Pantetheine 4-phosphate => Dephospho-CoA + Diphosphate  (cytosol)
   Genes: 1158480.3.1955_15.peg
   MetaNetX MNXR4514

9. Dephospho Coenzyme A Kinase, EC 2.7.1.24
   ATP + Dephospho-CoA => ADP + Coenzyme A + proton  (cytosol)
   Genes: 1158480.3.2522_12.peg
   Rhea 18248; KEGG R00130; MetaNetX MNXR97762

10. ATP:Pantothenate 4-Phosphotransferase, EC 2.7.1.33
   ATP + pantetheine <=> ADP + proton + Pantetheine 4-phosphate  (cytosol)
   Genes: 1158480.3.255_8.peg
   MetaNetX MNXR5843

11. (R)-4-Phosphopantothenate:L-Cysteine Ligase Ec:6.3.2.5
   D-4-Phosphopantothenate + CTP + L-cysteine => N-((R)-4-Phosphopantothenoyl)-L-cysteine + CMP + proton + Diphosphate  (cytosol)
   Genes: 1158480.3.2048.peg
   MetaNetX MNXR4400

Subsystem: CoA synthesis